AGORA2 Cutibacterium acnes HL082PA2: Vitamin B2 metabolism
Organism: Cutibacterium acnes HL082PA2
13 reactions and 13 genes.

1. 3,4-Dihydroxy-2-butanone-4-phosphate synthase, EC 4.1.99.12
   D-ribulose 5-phosphate(2-) => 3,4-dihydroxy-2-butanone 4-phosphate + Formate + H+  (cytosol)
   Genes: 765121.3.2329_6.peg

2. riboflavin synthase, EC 2.5.1.9
   4-(1-D-Ribitylamino)-5-aminouracil + 3,4-dihydroxy-2-butanone 4-phosphate => 6,7-Dimethyl-8-(1-D-ribityl)lumazine + 2 H2O + phosphate  (cytosol)
   Genes: 765121.3.2328_8.peg

3. riboflavin synthase, EC 2.5.1.9
   2 6,7-Dimethyl-8-(1-D-ribityl)lumazine => 4-(1-D-Ribitylamino)-5-aminouracil + Riboflavin  (cytosol)
   Genes: 765121.3.2330_10.peg

4. Riboflavin Kinase, EC 2.7.1.26
   ATP + Riboflavin => ADP + FMN + H+  (cytosol)
   Genes: 765121.3.1283_17_19.peg

5. FMN Adenylyltransferase, EC 2.7.7.2
   ATP + FMN + H+ => FAD + Diphosphate  (cytosol)
   Genes: 765121.3.1283_17_19.peg

6. diaminohydroxyphosphoribosylaminopryrimidine deaminase (25drapp), EC 3.5.4.26
   2,5-Diamino-6-(ribosylamino)-4-(3H)-pyrimidinone 5-phosphate + H2O + H+ => 5-Amino-6-(5-phosphoribosylamino)uracil + Ammonium  (cytosol)
   Genes: 765121.3.2331_2_5.peg

7. 5-amino-6-(5-phosphoribosylamino)uracil reductase, EC 1.1.1.193
   5-Amino-6-(5-phosphoribosylamino)uracil + H+ + NADPH => 5-Amino-6-(5-phosphoribitylamino)uracil + NADP+  (cytosol)
   Genes: 765121.3.2331_2_5.peg

8. pyrimidine phosphatase, EC 3.1.3.-
   5-Amino-6-(5-phosphoribitylamino)uracil + H2O => 4-(1-D-Ribitylamino)-5-aminouracil + phosphate  (cytosol)

9. Ferroxidase, EC 1.16.3.1
   4 Fe2+ + 4 H+ + O2 => 4 Fe3+ + 2 H2O  (cytosol)
   Genes: HMPREF9619_RS09885

10. GTP cyclohydrolase II, EC 3.5.4.25
   GTP + 3 H2O => 2,5-Diamino-6-hydroxy-4-(5-phosphoribosylamino)-pyrimidine + Formate + 2 H+ + Diphosphate  (cytosol)
   Genes: 765121.3.2329_6.peg

11. diaminohydroxyphosphoribosylaminopyrimidine deaminase, EC 3.5.4.26
   2,5-Diamino-6-hydroxy-4-(5-phosphoribosylamino)-pyrimidine + H2O + H+ => 5-Amino-6-(5-phosphoribosylamino)uracil + Ammonium  (cytosol)
   Genes: HMPREF9619_RS00410 and (WP_002514517.1 or HMPREF9619_RS00410)

12. GTP diphosphokinase, EC 2.7.6.5
   ATP + GTP => AMP + Guanosine 3-diphosphate 5-triphosphate + H+  (cytosol)
   Genes: HMPREF9619_RS08455 or WP_002513547.1

13. 5-Nucleotidase (dTMP), EC 3.1.3.35, 3.1.3.5, 3.1.3.89
   H2O + NMN => phosphate + N-Ribosylnicotinamide  (cytosol)
   Genes: HMPREF9619_RS04335 or HMPREF9619_RS04340 or HMPREF9619_RS04330